A KEGG organism pathway
Organism: Azospirillum sp. B510 (Prokaryotes > Bacteria > Alphaproteobacteria > Azospirillum)
The steps and any description are KEGG's general ones. This genome's genes are matched to them by orthology.

Reaction sequence 1:
1) Pyruvate + Thiamin diphosphate => 2-(alpha-Hydroxyethyl)thiamine diphosphate. Pyruvate + Thiamin diphosphate <=> 2-(alpha-Hydroxyethyl)thiamine diphosphate + CO2 (R00014, EC 1.2.4.1). Catalysed by pyruvate dehydrogenase E1 component subunit alpha: pdhA (AZL_015210); pyruvate dehydrogenase E1 component subunit beta: pdhB (AZL_015200); pyruvate dehydrogenase E1 component: aceE (AZL_a07580).
2) 2-(alpha-Hydroxyethyl)thiamine diphosphate + Enzyme N6-(lipoyl)lysine <=> [Dihydrolipoyllysine-residue acetyltransferase] S-acetyldihydrolipoyllysine + Thiamin diphosphate (R03270, EC 1.2.4.1). Catalysed by pyruvate dehydrogenase E1 component subunit alpha: pdhA; pyruvate dehydrogenase E1 component subunit beta: pdhB; pyruvate dehydrogenase E1 component: aceE.
3) [Dihydrolipoyllysine-residue acetyltransferase] S-acetyldihydrolipoyllysine <=> Acetyl-CoA + Enzyme N6-(dihydrolipoyl)lysine. Acetyl-CoA + Enzyme N6-(dihydrolipoyl)lysine <=> CoA + [Dihydrolipoyllysine-residue acetyltransferase] S-acetyldihydrolipoyllysine (R02569, EC 2.3.1.12). Catalysed by pyruvate dehydrogenase E2 component (dihydrolipoyllysine-residue acetyltransferase): pdhC (AZL_009060), pdhC (AZL_015190), pdhC (AZL_b00670).
* Alternative to steps 1-3: Pyruvate => Acetyl-CoA. Pyruvate + CoA + NAD+ <=> Acetyl-CoA + CO2 + NADH + H+ (R00209, EC 1.2.1.104). Catalysed by pyruvate dehydrogenase E1 component subunit alpha: pdhA; pyruvate dehydrogenase E1 component subunit beta: pdhB; pyruvate dehydrogenase E1 component: aceE; dihydrolipoyl dehydrogenase: pdhD (AZL_015170), pdhD (AZL_025020); pyruvate dehydrogenase E2 component (dihydrolipoyllysine-residue acetyltransferase): pdhC. Alternatively: 2 Reduced ferredoxin + Acetyl-CoA + CO2 + 2 H+ <=> 2 Oxidized ferredoxin + Pyruvate + CoA (R01196, EC 1.2.7.1). Catalysed by pyruvate-ferredoxin/flavodoxin oxidoreductase: nifJ (AZL_c04520). Alternatively: Pyruvate + CoA + Oxidized flavodoxin <=> Acetyl-CoA + CO2 + Reduced flavodoxin (R10866, EC 1.2.8.1). Catalysed by pyruvate-ferredoxin/flavodoxin oxidoreductase: nifJ.
4) Enzyme N6-(dihydrolipoyl)lysine <=> Enzyme N6-(lipoyl)lysine. Enzyme N6-(dihydrolipoyl)lysine + NAD+ <=> Enzyme N6-(lipoyl)lysine + NADH + H+ (R07618, EC 1.8.1.4). Catalysed by dihydrolipoyl dehydrogenase: pdhD.

Reaction sequence 2:
1) Acetyl-CoA <=> Acetyl phosphate. Acetyl-CoA + Orthophosphate <=> CoA + Acetyl phosphate (R00230, EC 2.3.1.8). Catalysed by phosphate acetyltransferase: pta (AZL_006980), pta (AZL_b03080).
2) Acetyl phosphate <=> Acetate. ATP + Acetate <=> ADP + Acetyl phosphate (R00315, EC 2.7.2.1). Catalysed by acetate kinase: ackA (AZL_006990), ackA (AZL_b03070).

Reaction sequence 3:
1) Phosphoenolpyruvate + CO2 => Oxaloacetate. Orthophosphate + Oxaloacetate <=> H2O + Phosphoenolpyruvate + CO2 (R00345, EC 4.1.1.31). Catalysed by phosphoenolpyruvate carboxylase: ppc (AZL_e02270).
2) Oxaloacetate <=> (S)-Malate. (S)-Malate + NAD+ <=> Oxaloacetate + NADH + H+ (R00342, EC 1.1.1.37). Catalysed by malate dehydrogenase: mdh (AZL_025750).

Reaction sequence 4:
1) (S)-Malate <=> Pyruvate + CO2. (S)-Malate + NADP+ <=> Pyruvate + CO2 + NADPH + H+ (R00216, EC 1.1.1.40). Catalysed by malate dehydrogenase (oxaloacetate-decarboxylating)(NADP+): maeB (AZL_000200), maeB (AZL_a05660), maeB (AZL_a08520).
2) Pyruvate <=> Phosphoenolpyruvate. ATP + Pyruvate + Orthophosphate <=> AMP + Phosphoenolpyruvate + Diphosphate (R00206, EC 2.7.9.1). Catalysed by pyruvate, orthophosphate dikinase: ppdK (AZL_002970), ppdK (AZL_a03320).

Further reactions:
* Phosphoenolpyruvate => Pyruvate. ATP + Pyruvate <=> ADP + Phosphoenolpyruvate (R00200, EC 2.7.1.40). Catalysed by pyruvate kinase: pyk (AZL_a03300), pyk (AZL_a09040), pyk (AZL_d05100).
* Acetyl phosphate => Acetate. Acetyl phosphate + H2O <=> Acetate + Orthophosphate (R00317, EC 3.6.1.7). Catalysed by acylphosphatase: AZL_004450.
* Acetyl-CoA + Formate <=> Pyruvate. Acetyl-CoA + Formate <=> CoA + Pyruvate (R00212, EC 2.3.1.54). Catalysed by formate C-acetyltransferase: pflD (AZL_c04440).
* Acetate <=> Acetyl adenylate. ATP + Acetate <=> Diphosphate + Acetyl adenylate (R00316, EC 6.2.1.1). Catalysed by acetyl-CoA synthetase: acs (AZL_024380), AZL_a02490, acs (AZL_a05720).
* Acetyl adenylate <=> Acetyl-CoA. Acetyl adenylate + CoA <=> AMP + Acetyl-CoA (R00236, EC 6.2.1.1). Catalysed by acetyl-CoA synthetase: acs, AZL_a02490.
* Acetyl-CoA => Acetoacetyl-CoA. 2 Acetyl-CoA <=> CoA + Acetoacetyl-CoA (R00238, EC 2.3.1.9). Catalysed by acetyl-CoA C-acetyltransferase: atoB (AZL_023130), atoB (AZL_a02240), atoB (AZL_c03390).
* Acetyl-CoA => (R)-2-Hydroxybutane-1,2,4-tricarboxylate. Acetyl-CoA + H2O + 2-Oxoglutarate <=> (R)-2-Hydroxybutane-1,2,4-tricarboxylate + CoA (R00271, EC 2.3.3.14). Catalysed by homocitrate synthase NifV: leuA (AZL_006540).
* Acetyl-CoA => (S)-Malate. (S)-Malate + CoA <=> Acetyl-CoA + H2O + Glyoxylate (R00472, EC 2.3.3.9). Catalysed by malate synthase: glcB (AZL_003910), glcB (AZL_c04210).
* Acetate <=> Acetyl-CoA. Succinyl-CoA + Acetate <=> Acetyl-CoA + Succinate (R10343, EC 2.8.3.18). Catalysed by succinyl-CoA:acetate CoA-transferase: AZL_d02810.
* Acetyl-CoA => Malonyl-CoA. ATP + Acetyl-CoA + HCO3- <=> ADP + Orthophosphate + Malonyl-CoA (R00742, EC 6.4.1.2). Catalysed by acetyl-CoA carboxylase, biotin carboxylase subunit: accC (AZL_010750), accC (AZL_a02440); acetyl-CoA carboxylase carboxyl transferase subunit alpha: accA (AZL_003890); acetyl-CoA carboxylase carboxyl transferase subunit beta: accD (AZL_027060); acetyl-CoA carboxylase biotin carboxyl carrier protein: accB (AZL_010740), accB (AZL_a02450).
* Acetyl-CoA => alpha-Isopropylmalate. alpha-Isopropylmalate + CoA <=> Acetyl-CoA + 3-Methyl-2-oxobutanoic acid + H2O (R01213, EC 2.3.3.13). Catalysed by 2-isopropylmalate synthase: leuA (AZL_022300), leuA (AZL_024210).
* (R)-Lactate => Pyruvate. (R)-Lactate + 2 Ferricytochrome c <=> Pyruvate + 2 Ferrocytochrome c + 2 H+ (R00197, EC 1.1.2.4). Catalysed by D-lactate dehydrogenase (cytochrome): dld (AZL_009100).
* (R)-Lactate => Pyruvate. (R)-Lactate + Acceptor <=> Pyruvate + Reduced acceptor (R00297, EC 1.1.99.6). Catalysed by D-lactate dehydrogenase: AZL_e03840.
* Phosphoenolpyruvate => Pyruvate. Nucleoside triphosphate + Pyruvate <=> NDP + Phosphoenolpyruvate (R02320, EC 2.7.1.40). Catalysed by pyruvate kinase: pyk.
* Oxaloacetate <=> Phosphoenolpyruvate. GTP + Oxaloacetate <=> GDP + Phosphoenolpyruvate + CO2 (R00431, EC 4.1.1.32). Catalysed by phosphoenolpyruvate carboxykinase (GTP): pepCK (AZL_000620).
* Oxaloacetate <=> Phosphoenolpyruvate. ITP + Oxaloacetate <=> IDP + Phosphoenolpyruvate + CO2 (R00726, EC 4.1.1.32). Catalysed by phosphoenolpyruvate carboxykinase (GTP): pepCK.
* (S)-Malate <=> Fumarate. (S)-Malate <=> Fumarate + H2O (R01082, EC 4.2.1.2). Catalysed by fumarate hydratase, class I: fumB (AZL_a07630); fumarate hydratase, class II: fumC (AZL_017510).
* (S)-Lactate => Pyruvate. (S)-Lactate + 2 Ferricytochrome c <=> Pyruvate + 2 Ferrocytochrome c + 2 H+ (R00196, EC 1.1.2.3). Catalysed by L-lactate dehydrogenase (cytochrome): lldD (AZL_a03210).
* (S)-Lactate <=> Pyruvate. (S)-Lactate + NAD+ <=> Pyruvate + NADH + H+ (R00703, EC 1.1.1.27). Catalysed by L-lactate dehydrogenase: ldh (AZL_026880).
* Acetaldehyde <=> Acetyl-CoA. Acetaldehyde + CoA + NAD+ <=> Acetyl-CoA + NADH + H+ (R00228, EC 1.2.1.10). Catalysed by acetaldehyde dehydrogenase / alcohol dehydrogenase: adh (AZL_a08020).
* Acetaldehyde <=> Acetate. Acetaldehyde + NAD+ + H2O <=> Acetate + NADH + H+ (R00710, EC 1.2.1.3). Catalysed by aldehyde dehydrogenase (NAD+): AZL_b03600, AZL_b06190, AZL_c03200, AZL_d03890, AZL_e04130; alcohol / (R,R)-butanediol / aldehyde dehydrogenase: adh (AZL_a07970).
* Acetaldehyde <=> Acetate. Acetaldehyde + NADP+ + H2O <=> Acetate + NADPH + H+ (R00711, EC 1.2.1.-). Catalysed by aldehyde dehydrogenase: AZL_d02870.
* Ethanol <=> Acetaldehyde. Ethanol + NAD+ <=> Acetaldehyde + NADH + H+ (R00754, EC 1.1.1.1). Catalysed by alcohol dehydrogenase: adh (AZL_c00300); S-(hydroxymethyl)glutathione dehydrogenase / alcohol dehydrogenase: AZL_c02590; acetaldehyde dehydrogenase / alcohol dehydrogenase: adh; alcohol / (R,R)-butanediol / aldehyde dehydrogenase: adh.
* (R)-S-Lactoylglutathione => (R)-Lactate. (R)-S-Lactoylglutathione + H2O <=> Glutathione + (R)-Lactate (R01736, EC 3.1.2.6). Catalysed by hydroxyacylglutathione hydrolase: AZL_c04140, gloB (AZL_e02480).
* (R)-Lactaldehyde <=> Methylglyoxal. (R)-Lactaldehyde + NAD+ <=> Methylglyoxal + NADH + H+ (R02527, EC 1.1.1.79). Catalysed by glyoxylate/hydroxypyruvate reductase: AZL_026040, AZL_c03180.
* (R)-S-Lactoylglutathione <=> Methylglyoxal. (R)-S-Lactoylglutathione <=> Glutathione + Methylglyoxal (R02530, EC 4.4.1.5). Catalysed by lactoylglutathione lyase: gloA (AZL_016120), AZL_c02910.
* Ethanol <=> Acetaldehyde. Ethanol + 2 Ferricytochrome c <=> 2 Ferrocytochrome c + Acetaldehyde + 2 H+ (R05198, EC 1.1.2.8). Catalysed by alcohol dehydrogenase (cytochrome c): AZL_a05260, AZL_b04560.

Compounds on the reference map, across all species:
Pyruvate; Acetyl-CoA; Acetate; Oxaloacetate; Succinate; Formate; Thiamin diphosphate; Phosphoenolpyruvate; Malonyl-CoA; Acetaldehyde; Fumarate; (S)-Malate; (S)-Lactate; Acetyl phosphate; (R)-Lactate; Acetoacetyl-CoA; (S)-Lactaldehyde; Ethanol; Methylglyoxal; (R)-Lactaldehyde; (R)-2-Hydroxybutane-1,2,4-tricarboxylate; (R)-2-Ethylmalate; alpha-Isopropylmalate; Acetylenedicarboxylate; (R)-S-Lactoylglutathione; 2-Hydroxyethylenedicarboxylate; 2-(alpha-Hydroxyethyl)thiamine diphosphate; Acetyl adenylate; 2-Propylmalate; Enzyme N6-(lipoyl)lysine; Enzyme N6-(dihydrolipoyl)lysine; [Dihydrolipoyllysine-residue acetyltransferase] S-acetyldihydrolipoyllysine

The pathway described above: Pyruvate metabolism - Azospirillum sp. B510
KEGG pathway azl00620
Class: Metabolism > Carbohydrate metabolism

Modules complete in this genome:
* Phosphate acetyltransferase-acetate kinase pathway, acetyl-CoA => acetate (M00579)
* CAM (Crassulacean acid metabolism), dark (M00168)
* Pyruvate oxidation, pyruvate => acetyl-CoA (M00307)
* CAM (Crassulacean acid metabolism), light (M00169)

Related pathways:
* Glycolysis / Gluconeogenesis; Citrate cycle (TCA cycle); Fatty acid biosynthesis; Alanine, aspartate and glutamate metabolism; Glycine, serine and threonine metabolism; Valine, leucine and isoleucine biosynthesis; Lysine biosynthesis; Glyoxylate and dicarboxylate metabolism; Propanoate metabolism; Butanoate metabolism; Nicotinate and nicotinamide metabolism
